One subsystem of AGORA2 Streptococcus agalactiae BSU92, a genome-scale metabolic model of Streptococcus agalactiae BSU92, version 2.01: 132 reactions and 44 genes.

1. 14-methyl-hexa-decanoyl-ACP[acyl-carrier-protein] transferase, EC 2.3.1.180
   14-methyl-hexa-decanoyl-ACP + Coenzyme A <=> acyl carrier protein + fa12coa,Anteiso-C17:0 CoA Anteisoheptadecanoyl-CoA  (cytosol)
   Genes: fabD or SAG0108_RS116670

2. 2-methylbutanoyl-CoA[acyl-carrier-protein] transferase, EC 2.3.1.180
   2-methylbutanoyl-CoA(4-) + acyl carrier protein <=> 2-methylbutanoyl-ACP,2-methylbutyryl-ACP + Coenzyme A  (cytosol)
   Genes: fabD or SAG0108_RS116670

3. 12-methyl-tetra-decanoyl-ACP[acyl-carrier-protein] transferase, EC 2.3.1.180
   12-methyl-tetra-decanoyl-ACP + Coenzyme A <=> acyl carrier protein + fa4coa,Anteiso-C15:0 CoA Anteisopentadecanoyl-CoA  (cytosol)
   Genes: fabD or SAG0108_RS116670

4. 2-methylpropionyl-CoA[acyl-carrier-protein] transferase, EC 2.3.1.180
   acyl carrier protein + isobutyryl-CoA(4-) <=> 2-methylpropionyl-ACP,isobutyryl-ACP + Coenzyme A  (cytosol)
   Genes: fabD or SAG0108_RS116670

5. 14-methyl-pentadecanoyl-ACP[acyl-carrier-protein] transferase, EC 2.3.1.180
   14-methyl-pentadecanoyl-ACP + Coenzyme A <=> acyl carrier protein + fa6coa,Iso-C16:0 CoA Isohexadecanoyl-CoA  (cytosol)
   Genes: SAG0108_RS116670 or fabD

6. 15-methyl-hexa-decanoyl-ACP[acyl-carrier-protein] transferase, EC 2.3.1.180
   15-methyl-hexa-decanoyl-ACP + Coenzyme A <=> acyl carrier protein + fa11coa, Iso-C17:0 CoA Isoheptadecanoyl-CoA  (cytosol)
   Genes: SAG0108_RS116670 or fabD

7. 13-methyl-tetra-decanoyl-ACP[acyl-carrier-protein] transferase, EC 2.3.1.180
   13-methyl-tetra-decanoyl-ACP + Coenzyme A <=> acyl carrier protein + fa3coa,Iso-C15:0 CoA Isopentadecanoyl-CoA  (cytosol)
   Genes: fabD or SAG0108_RS116670

8. 12-methyl-tridecanoyl-ACP[acyl-carrier-protein] transferase, EC 2.3.1.180
   12-methyl-tridecanoyl-ACP + Coenzyme A <=> acyl carrier protein + fa1coa,Iso-C14:0 CoA Isotetradecanoyl-CoA  (cytosol)
   Genes: SAG0108_RS116670 or fabD

9. 3-methylbutanoyl-CoA[acyl-carrier-protein] transferase, EC 2.3.1.180
   acyl carrier protein + Isovaleryl-CoA <=> 3-methylbutanoyl-ACP,isovaleryl-ACP + Coenzyme A  (cytosol)
   Genes: fabD or SAG0108_RS116670

10. hexadecanoyl-ACP[acyl-carrier-protein] transferase, EC 2.3.1.180
   Coenzyme A + Palmitoyl-ACP (n-C16:0ACP) <=> acyl carrier protein + Palmitoyl-CoA (n-C16:0CoA)  (cytosol)
   Genes: fabD or SAG0108_RS116670

11. stearyl-ACP[acyl-carrier-protein] transferase, EC 2.3.1.180
   Coenzyme A + Octadecanoyl-ACP (n-C18:0ACP) <=> acyl carrier protein + Stearoyl-CoA (n-C18:0CoA)  (cytosol)
   Genes: SAG0108_RS116670 or fabD

12. tetradecanoyl-ACP[acyl-carrier-protein] transferase, EC 2.3.1.180
   Coenzyme A + Myristoyl-ACP (n-C14:0ACP) <=> acyl carrier protein + Tetradecanoyl-CoA (n-C14:0CoA)  (cytosol)
   Genes: fabD or SAG0108_RS116670

13. myristoyl-1-acylglycerol-3-phosphate O-acyltransferase, EC 2.3.1.51
   1-tetradecanoyl-sn-glycerol 3-phosphate + Tetradecanoyl-CoA (n-C14:0CoA) => Coenzyme A + 1,2-ditetradecanoyl-sn-glycerol 3-phosphate  (cytosol)
   Genes: SAG0108_RS116005

14. CDP-diacylglycerol synthetase (n-C14:0), EC 2.7.7.41
   CTP + proton + 1,2-ditetradecanoyl-sn-glycerol 3-phosphate => CDP-1,2-ditetradecanoylglycerol + Diphosphate  (cytosol)
   Genes: WP_000664688.1 or SAG0108_RS114350

15. Phosphatidylglycerol synthase (n-C14:0), EC 2.7.8.5
   CDP-1,2-ditetradecanoylglycerol + Glycerol 3-phosphate => CMP + proton + Phosphatidylglycerophosphate (ditetradecanoyl, n-C14:0)  (cytosol)
   Genes: SAG0108_RS117645 or WP_000239225.1

16. phosphatidylglycerol phosphate phosphatase (n-C14:0), EC 3.1.3.27
   Water + Phosphatidylglycerophosphate (ditetradecanoyl, n-C14:0) => Phosphatidylglycerol (ditetradecanoyl, n-C14:0) + hydrogenphosphate  (cytosol)
   Genes: SAG0108_RS113575

17. myristoyl-cardiolipin synthase, EC 2.7.8.-
   2 Phosphatidylglycerol (ditetradecanoyl, n-C14:0) <=> cardiolipin (tetratetradecanoyl, n-C14:0) + Glycerol  (cytosol)
   Genes: SAG0108_RS111700

18. palmitoyl-cardiolipin synthase, EC 2.7.8.-
   2 Phosphatidylglycerol (dihexadecanoyl, n-C16:0) <=> cardiolipin (tetrahexadecanoyl, n-C16:0) + Glycerol  (cytosol)
   Genes: SAG0108_RS111700

19. stearoyl-cardiolipin synthase, EC 2.7.8.-
   2 Phosphatidylglycerol (dioctadecanoyl, n-C18:0) <=> cardiolipin (tetraoctadecanoyl, n-C18:0) + Glycerol  (cytosol)
   Genes: SAG0108_RS111700

20. anteisopentadecanoyl-cardiolipin synthase, EC 2.7.8.-
   2 Phosphatidylglycerol (12-methyl-tetradecanoyl, anteiso-C15) <=> cardiolipin (12-methyl-tetradecanoyl, anteiso-C15) + Glycerol  (cytosol)
   Genes: SAG0108_RS111700

21. anteisoheptadecanoyl-cardiolipin synthase, EC 2.7.8.-
   2 Phosphatidylglycerol (14-methyl-hexadecanoyl, anteiso-C17) <=> cardiolipin (14-methyl-hexadecanoyl, anteiso-C17) + Glycerol  (cytosol)
   Genes: SAG0108_RS111700

22. isotetradecanoyl-cardiolipin synthase, EC 2.7.8.-
   2 Phosphatidylglycerol (12-methyltridecanoyl, iso-C14) <=> cardiolipin (12-methyl-tridecanoyl, iso-C14) + Glycerol  (cytosol)
   Genes: SAG0108_RS111700

23. isopentadecanoyl-cardiolipin synthase, EC 2.7.8.-
   2 Phosphatidylglycerol (13-methyltetradecanoyl, iso-C15) <=> cardiolipin (13-methyl-tetradecanoyl, iso-C15) + Glycerol  (cytosol)
   Genes: SAG0108_RS111700

24. isohexadecanoyl-cardiolipin synthase, EC 2.7.8.-
   2 Phosphatidylglycerol (14-methylpentadecanoyl, iso-C16) <=> cardiolipin (14-methyl-pentadecanoyl, iso-C16) + Glycerol  (cytosol)
   Genes: SAG0108_RS111700

25. isoheptadecanoyl-cardiolipin synthase, EC 2.7.8.-
   2 Phosphatidylglycerol (15-methyl-hexadecanoyl, iso-C17) <=> cardiolipin (15-methyl-hexadecanoyl, iso-C17) + Glycerol  (cytosol)
   Genes: SAG0108_RS111700

26. Glycerol dehydrogenase, EC 1.1.1.6
   Glycerol + Nicotinamide adenine dinucleotide => glycerone + proton + Nicotinamide adenine dinucleotide - reduced  (cytosol)
   Genes: (QOR44_RS01865 or SAG0108_RS117935 or QOR44_RS09470 or SAG0108_RS114805) or (SAG0108_RS117935 or QOR44_RS01865 or SAG0108_RS114805 or QOR44_RS09470)

27. Glycerol Kinase, EC 2.7.1.30
   ATP + Glycerol => ADP + Glycerol 3-phosphate + proton  (cytosol)
   Genes: glpK or SAG0108_RS118225

28. glycerol-3-phosphate acyltransferase (C12:0), EC 2.3.1.15
   Dodecanoyl-ACP (n-C12:0ACP) + Glycerol 3-phosphate => 1-acyl-sn-glycerol 3-phosphate(2-) + acyl carrier protein  (cytosol)
   Genes: WP_001021319.1 or (SAG0108_RS112200 and SAG0108_RS118660)

29. 1-tetradecanoyl-sn-glycerol 3-phosphate O-acyltransferase (n-C12:0), EC 2.3.1.51
   1-acyl-sn-glycerol 3-phosphate(2-) + Dodecanoyl-ACP (n-C12:0ACP) => acyl carrier protein + 1,2-didodecanoyl-sn-glycerol 3-phosphate  (cytosol)
   Genes: SAG0108_RS116005

30. CDP-diacylglycerol synthetase (n-C12:0), EC 2.7.7.41
   CTP + proton + 1,2-didodecanoyl-sn-glycerol 3-phosphate => CDP-1,2-didodecanoylglycerol + Diphosphate  (cytosol)
   Genes: WP_000664688.1 or SAG0108_RS114350

31. Phosphatidylglycerol synthase (n-C12:0), EC 2.7.8.5
   CDP-1,2-didodecanoylglycerol + Glycerol 3-phosphate => CMP + proton + Phosphatidylglycerophosphate (didodecanoyl, n-C12:0)  (cytosol)
   Genes: WP_000239225.1 or SAG0108_RS117645

32. phosphatidylglycerol phosphate phosphatase (n-C14:0), EC 3.1.3.27
   Water + Phosphatidylglycerophosphate (didodecanoyl, n-C12:0) => Phosphatidylglycerol (didodecanoyl, n-C12:0) + hydrogenphosphate  (cytosol)
   Genes: SAG0108_RS113575

33. glycerol-3-phosphate acyltransferase (C14:0), EC 2.3.1.15
   Glycerol 3-phosphate + Myristoyl-ACP (n-C14:0ACP) => 1-tetradecanoyl-sn-glycerol 3-phosphate + acyl carrier protein  (cytosol)
   Genes: WP_001021319.1 or (SAG0108_RS112200 and SAG0108_RS118660)

34. 1-tetradecanoyl-sn-glycerol 3-phosphate O-acyltransferase (n-C14:0), EC 2.3.1.51
   1-tetradecanoyl-sn-glycerol 3-phosphate + Myristoyl-ACP (n-C14:0ACP) => acyl carrier protein + 1,2-ditetradecanoyl-sn-glycerol 3-phosphate  (cytosol)
   Genes: SAG0108_RS116005

35. glycerol-3-phosphate acyltransferase (C14:1), EC 2.3.1.15
   Glycerol 3-phosphate + cis-tetradec-7-enoyl-[acyl-carrier protein] (n-C14:1) => 1-tetradec-7-enoyl-sn-glycerol 3-phosphate + acyl carrier protein  (cytosol)
   Genes: WP_001021319.1 or (SAG0108_RS112200 and SAG0108_RS118660)

36. 1-tetradec-7-enoyl-sn-glycerol 3-phosphate O-acyltransferase (n-C14:1), EC 2.3.1.51
   1-tetradec-7-enoyl-sn-glycerol 3-phosphate + cis-tetradec-7-enoyl-[acyl-carrier protein] (n-C14:1) => acyl carrier protein + 1,2-ditetradec-7-enoyl-sn-glycerol 3-phosphate  (cytosol)
   Genes: SAG0108_RS116005

37. CDP-diacylglycerol synthetase (n-C14:1), EC 2.7.7.41
   CTP + proton + 1,2-ditetradec-7-enoyl-sn-glycerol 3-phosphate => CDP-1,2-ditetradec-7-enoylglycerol + Diphosphate  (cytosol)
   Genes: SAG0108_RS114350 or WP_000664688.1

38. Phosphatidylglycerol synthase (n-C14:1), EC 2.7.8.5
   CDP-1,2-ditetradec-7-enoylglycerol + Glycerol 3-phosphate => CMP + proton + Phosphatidylglycerophosphate (ditetradec-7-enoyl, n-C14:1)  (cytosol)
   Genes: WP_000239225.1 or SAG0108_RS117645

39. phosphatidylglycerol phosphate phosphatase (n-C14:1), EC 3.1.3.27
   Water + Phosphatidylglycerophosphate (ditetradec-7-enoyl, n-C14:1) => Phosphatidylglycerol (ditetradec-7-enoyl, n-C14:1) + hydrogenphosphate  (cytosol)
   Genes: SAG0108_RS113575

40. glycerol-3-phosphate acyltransferase (C16:0), EC 2.3.1.15
   Glycerol 3-phosphate + Palmitoyl-ACP (n-C16:0ACP) => 1-hexadecanoyl-sn-glycerol 3-phosphate + acyl carrier protein  (cytosol)
   Genes: WP_001021319.1 or (SAG0108_RS118660 and SAG0108_RS112200)

41. palmitoyl-1-acylglycerol-3-phosphate O-acyltransferase, EC 2.3.1.51
   1-hexadecanoyl-sn-glycerol 3-phosphate + Palmitoyl-CoA (n-C16:0CoA) => Coenzyme A + 1,2-dihexadecanoyl-sn-glycerol 3-phosphate  (cytosol)
   Genes: SAG0108_RS116005

42. CDP-diacylglycerol synthetase (n-C16:0), EC 2.7.7.41
   CTP + proton + 1,2-dihexadecanoyl-sn-glycerol 3-phosphate => CDP-1,2-dihexadecanoylglycerol + Diphosphate  (cytosol)
   Genes: SAG0108_RS114350 or WP_000664688.1

43. Phosphatidylglycerol synthase (n-C16:0), EC 2.7.8.5
   CDP-1,2-dihexadecanoylglycerol + Glycerol 3-phosphate => CMP + proton + Phosphatidylglycerophosphate (dihexadecanoyl, n-C16:0)  (cytosol)
   Genes: WP_000239225.1 or SAG0108_RS117645

44. phosphatidylglycerol phosphate phosphatase (n-C16:0), EC 3.1.3.27
   Water + Phosphatidylglycerophosphate (dihexadecanoyl, n-C16:0) => Phosphatidylglycerol (dihexadecanoyl, n-C16:0) + hydrogenphosphate  (cytosol)
   Genes: SAG0108_RS113575

45. 1-hexadecanoyl-sn-glycerol 3-phosphate O-acyltransferase (n-C16:0), EC 2.3.1.51
   1-hexadecanoyl-sn-glycerol 3-phosphate + Palmitoyl-ACP (n-C16:0ACP) => acyl carrier protein + 1,2-dihexadecanoyl-sn-glycerol 3-phosphate  (cytosol)
   Genes: SAG0108_RS116005

46. glycerol-3-phosphate acyltransferase (C16:1), EC 2.3.1.15
   Glycerol 3-phosphate + cis-hexadec-9-enoyl-[acyl-carrier protein] (n-C16:1) => 1-hexadec-9-enoyl-sn-glycerol 3-phosphate + acyl carrier protein  (cytosol)
   Genes: WP_001021319.1 or (SAG0108_RS112200 and SAG0108_RS118660)

47. 1-hexadec-7-enoyl-sn-glycerol 3-phosphate O-acyltransferase (n-C16:1), EC 2.3.1.51
   1-hexadec-9-enoyl-sn-glycerol 3-phosphate + cis-hexadec-9-enoyl-[acyl-carrier protein] (n-C16:1) => acyl carrier protein + 1,2-dihexadec-9-enoyl-sn-glycerol 3-phosphate  (cytosol)
   Genes: SAG0108_RS116005

48. CDP-diacylglycerol synthetase (n-C16:1), EC 2.7.7.41
   CTP + proton + 1,2-dihexadec-9-enoyl-sn-glycerol 3-phosphate => CDP-1,2-dihexadec-9-enoylglycerol + Diphosphate  (cytosol)
   Genes: SAG0108_RS114350 or WP_000664688.1

49. Phosphatidylglycerol synthase (n-C16:1), EC 2.7.8.5
   CDP-1,2-dihexadec-9-enoylglycerol + Glycerol 3-phosphate => CMP + proton + Phosphatidylglycerophosphate (dihexadec-9-enoyl, n-C16:1)  (cytosol)
   Genes: WP_000239225.1 or SAG0108_RS117645

50. phosphatidylglycerol phosphate phosphatase (n-C16:1), EC 3.1.3.27
   Water + Phosphatidylglycerophosphate (dihexadec-9-enoyl, n-C16:1) => Phosphatidylglycerol (dihexadec-9-enoyl, n-C16:1) + hydrogenphosphate  (cytosol)
   Genes: SAG0108_RS113575

51. glycerol-3-phosphate acyltransferase (C18:0), EC 2.3.1.15
   Glycerol 3-phosphate + Octadecanoyl-ACP (n-C18:0ACP) => 1-octadecanoyl-sn-glycerol 3-phosphate + acyl carrier protein  (cytosol)
   Genes: WP_001021319.1 or (SAG0108_RS118660 and SAG0108_RS112200)

52. stearoyl-1-acylglycerol-3-phosphate O-acyltransferase, EC 2.3.1.51
   1-octadecanoyl-sn-glycerol 3-phosphate + Stearoyl-CoA (n-C18:0CoA) => Coenzyme A + 1,2-dioctadecanoyl-sn-glycerol 3-phosphate  (cytosol)
   Genes: SAG0108_RS116005

53. CDP-diacylglycerol synthetase (n-C18:0), EC 2.7.7.41
   CTP + proton + 1,2-dioctadecanoyl-sn-glycerol 3-phosphate => CDP-1,2-dioctadecanoylglycerol + Diphosphate  (cytosol)
   Genes: SAG0108_RS114350 or WP_000664688.1

54. Phosphatidylglycerol synthase (n-C18:0), EC 2.7.8.5
   CDP-1,2-dioctadecanoylglycerol + Glycerol 3-phosphate => CMP + proton + Phosphatidylglycerophosphate (dioctadecanoyl, n-C18:0)  (cytosol)
   Genes: WP_000239225.1 or SAG0108_RS117645

55. phosphatidylglycerol phosphate phosphatase (n-C18:0), EC 3.1.3.27
   Water + Phosphatidylglycerophosphate (dioctadecanoyl, n-C18:0) => Phosphatidylglycerol (dioctadecanoyl, n-C18:0) + hydrogenphosphate  (cytosol)
   Genes: SAG0108_RS113575

56. Phosphatidylserine syntase (n-C18:0), EC 2.7.8.8
   CDP-1,2-dioctadecanoylglycerol + L-serine => CMP + proton + phosphatidylserine (dioctadecanoyl, n-C18:0)  (cytosol)

57. Phosphatidylserine decarboxylase (n-C18:0), EC 4.1.1.65
   proton + phosphatidylserine (dioctadecanoyl, n-C18:0) => Carbon dioxide + phosphatidylethanolamine (dioctadecanoyl, n-C18:0)  (cytosol)

58. Phosphatidate phosphatase (n-C18:0), EC 3.1.3.4
   Water + 1,2-dioctadecanoyl-sn-glycerol 3-phosphate => 1,2-Diacyl-sn-glycerol (dioctadecanoyl, n-C18:0) + hydrogenphosphate  (cytosol)

59. diacylglycerol kinase (n-C18:0), EC 2.7.1.107
   1,2-Diacyl-sn-glycerol (dioctadecanoyl, n-C18:0) + ATP => ADP + proton + 1,2-dioctadecanoyl-sn-glycerol 3-phosphate  (cytosol)
   Genes: WP_000744293.1 or WP_000833762.1 or WP_017645083.1 or SAG0108_RS112620

60. 1-octadecanoyl-sn-glycerol 3-phosphate O-acyltransferase (n-C18:0), EC 2.3.1.51
   1-octadecanoyl-sn-glycerol 3-phosphate + Octadecanoyl-ACP (n-C18:0ACP) => acyl carrier protein + 1,2-dioctadecanoyl-sn-glycerol 3-phosphate  (cytosol)
   Genes: SAG0108_RS116005

61. glycerol-3-phosphate acyltransferase (C18:1), EC 2.3.1.15
   Glycerol 3-phosphate + cis-octadec-11-enoyl-[acyl-carrier protein] (n-C18:1) => 1-octadec-11-enoyl-sn-glycerol 3-phosphate + acyl carrier protein  (cytosol)
   Genes: WP_001021319.1 or (SAG0108_RS118660 and SAG0108_RS112200)

62. 1-octadec-7-enoyl-sn-glycerol 3-phosphate O-acyltransferase (n-C18:1), EC 2.3.1.51
   1-octadec-11-enoyl-sn-glycerol 3-phosphate + cis-octadec-11-enoyl-[acyl-carrier protein] (n-C18:1) => acyl carrier protein + 1,2-dioctadec-11-enoyl-sn-glycerol 3-phosphate  (cytosol)
   Genes: SAG0108_RS116005

63. CDP-diacylglycerol synthetase (n-C18:1), EC 2.7.7.41
   CTP + proton + 1,2-dioctadec-11-enoyl-sn-glycerol 3-phosphate => CDP-1,2-dioctadec-11-enoylglycerol + Diphosphate  (cytosol)
   Genes: SAG0108_RS114350 or WP_000664688.1

64. Phosphatidylglycerol synthase (n-C18:1), EC 2.7.8.5
   CDP-1,2-dioctadec-11-enoylglycerol + Glycerol 3-phosphate => CMP + proton + Phosphatidylglycerophosphate (dioctadec-11-enoyl, n-C18:1)  (cytosol)
   Genes: WP_000239225.1 or SAG0108_RS117645

65. phosphatidylglycerol phosphate phosphatase (n-C18:1), EC 3.1.3.27
   Water + Phosphatidylglycerophosphate (dioctadec-11-enoyl, n-C18:1) => Phosphatidylglycerol (dioctadec-11-enoyl, n-C18:1) + hydrogenphosphate  (cytosol)
   Genes: SAG0108_RS113575

66. anteisopentadecanoyl-glycerol-3-phosphate O-acyltransferase, EC 2.3.1.15
   fa4coa,Anteiso-C15:0 CoA Anteisopentadecanoyl-CoA + Glycerol 3-phosphate + proton => 1-anteisopentadecanoyl-sn-glycerol 3-phosphate (12-methyl-tetradecanoyl, anteiso-C15) + Coenzyme A  (cytosol)
   Genes: WP_001021319.1 or (SAG0108_RS118660 and SAG0108_RS112200)

67. anteisopentadecanoyl-1-acylglycerol-3-phosphate O-acyltransferase, EC 2.3.1.51
   1-anteisopentadecanoyl-sn-glycerol 3-phosphate (12-methyl-tetradecanoyl, anteiso-C15) + fa4coa,Anteiso-C15:0 CoA Anteisopentadecanoyl-CoA => Coenzyme A + proton + 1,2-dianteisopentadecanoyl-sn-glycerol 3-phosphate (12-methyl-tetradecanoyl, anteiso-C15)  (cytosol)
   Genes: SAG0108_RS116005

68. anteisopentadecanoyl-phosphatidate cytidylyltransferase, EC 2.7.7.41
   CTP + proton + 1,2-dianteisopentadecanoyl-sn-glycerol 3-phosphate (12-methyl-tetradecanoyl, anteiso-C15) => CDP-1,2-dianteisopentadecanoylglycerol (12-methyl-tetradecanoyl, anteiso-C15) + Diphosphate  (cytosol)
   Genes: WP_000664688.1 or SAG0108_RS114350

69. anteisopentadecanoyl-CDPdiacylglycerolsn-glycerol-3-phosphate 3-phosphatidyltransferase, EC 2.7.8.5
   CDP-1,2-dianteisopentadecanoylglycerol (12-methyl-tetradecanoyl, anteiso-C15) + Glycerol 3-phosphate => CMP + proton + Phosphatidylglycerophosphate (12-methyl-tetradecanoyl, anteiso-C15)  (cytosol)
   Genes: WP_000239225.1 or SAG0108_RS117645

70. anteisopentadecanoyl-Phosphatidylglycerophosphate phosphohydrolase, EC 3.1.3.27
   Water + Phosphatidylglycerophosphate (12-methyl-tetradecanoyl, anteiso-C15) => Phosphatidylglycerol (12-methyl-tetradecanoyl, anteiso-C15) + hydrogenphosphate  (cytosol)
   Genes: SAG0108_RS113575

71. anteisoheptadecanoyl-glycerol-3-phosphate O-acyltransferase, EC 2.3.1.15
   fa12coa,Anteiso-C17:0 CoA Anteisoheptadecanoyl-CoA + Glycerol 3-phosphate => 1-anteisoheptadecanoyl-sn-glycerol 3-phosphate (14-methyl-hexadecanoyl, anteiso-C17) + Coenzyme A  (cytosol)
   Genes: WP_001021319.1 or (SAG0108_RS118660 and SAG0108_RS112200)

72. anteisoheptadecanoyl-1-acylglycerol-3-phosphate O-acyltransferase, EC 2.3.1.51
   1-anteisoheptadecanoyl-sn-glycerol 3-phosphate (14-methyl-hexadecanoyl, anteiso-C17) + fa12coa,Anteiso-C17:0 CoA Anteisoheptadecanoyl-CoA => Coenzyme A + 1,2-dianteisoheptadecanoyl-sn-glycerol 3-phosphate (14-methyl-hexadecanoyl, anteiso-C17)  (cytosol)
   Genes: SAG0108_RS116005

73. anteisoheptadecanoyl-phosphatidate cytidylyltransferase, EC 2.7.7.41
   CTP + proton + 1,2-dianteisoheptadecanoyl-sn-glycerol 3-phosphate (14-methyl-hexadecanoyl, anteiso-C17) => CDP-1,2-dianteisoheptadecanoylglycerol (14-methyl-hexadecanoyl, anteiso-C17) + Diphosphate  (cytosol)
   Genes: SAG0108_RS114350 or WP_000664688.1

74. anteisoheptadecanoyl-CDPdiacylglycerolsn-glycerol-3-phosphate 3-phosphatidyltransferase, EC 2.7.8.5
   CDP-1,2-dianteisoheptadecanoylglycerol (14-methyl-hexadecanoyl, anteiso-C17) + Glycerol 3-phosphate => CMP + proton + Phosphatidylglycerophosphate (14-methyl-hexadecanoyl, anteiso-C17)  (cytosol)
   Genes: WP_000239225.1 or SAG0108_RS117645

75. anteisoheptadecanoyl-Phosphatidylglycerophosphate phosphohydrolase, EC 3.1.3.27
   Water + Phosphatidylglycerophosphate (14-methyl-hexadecanoyl, anteiso-C17) => Phosphatidylglycerol (14-methyl-hexadecanoyl, anteiso-C17) + hydrogenphosphate  (cytosol)
   Genes: SAG0108_RS113575

76. anteisoheptadecanoyl-CDPdiacylglycerol-serine O-phosphatidyltransferase, EC 2.7.8.8
   CDP-1,2-dianteisoheptadecanoylglycerol (14-methyl-hexadecanoyl, anteiso-C17) + L-serine => CMP + proton + Phosphatidylserine (14-methyl-hexadecanoyl, anteiso-C17)  (cytosol)

77. anteisoheptadecanoyl-phosphatidylserine decarboxylase, EC 4.1.1.65
   proton + Phosphatidylserine (14-methyl-hexadecanoyl, anteiso-C17) => Carbon dioxide + Phosphatidylethanolamine (14-methyl-hexadecanoyl, anteiso-C17)  (cytosol)

78. anteisoheptadecanoyl-phosphatidic acid phosphatase, EC 3.1.3.4
   Water + 1,2-dianteisoheptadecanoyl-sn-glycerol 3-phosphate (14-methyl-hexadecanoyl, anteiso-C17) => 1,2-Dianteisoheptadecanoyl-sn-glycerol + hydrogenphosphate  (cytosol)

79. anteisoheptadecanoyl-UDP-glucosyltransferase (monoglucosyl)
   1,2-Dianteisoheptadecanoyl-sn-glycerol + UDPglucose <=> proton + Monoglucosyl-1,2 dianteisoheptadecanoylglycerol + UDP  (cytosol)

80. anteisoheptadecanoyl-UDP-glucosyltransferase (diglucosyl)
   Monoglucosyl-1,2 dianteisoheptadecanoylglycerol + UDPglucose <=> Diglucosyl-1,2 dianteisoheptadecanoylglycerol + proton + UDP  (cytosol)

81. anteisoheptadecanoyl-Diacylglycerol kinase, EC 2.7.1.107
   1,2-Dianteisoheptadecanoyl-sn-glycerol + ATP => ADP + proton + 1,2-dianteisoheptadecanoyl-sn-glycerol 3-phosphate (14-methyl-hexadecanoyl, anteiso-C17)  (cytosol)
   Genes: WP_000744293.1 or WP_000833762.1 or WP_017645083.1 or SAG0108_RS112620

82. isotetradecanoyl-glycerol-3-phosphate O-acyltransferase, EC 2.3.1.15
   Glycerol 3-phosphate + proton + fa1coa,Iso-C14:0 CoA Isotetradecanoyl-CoA => 1-isotetradecanoyl-sn-glycerol 3-phosphate (12-methyl-tridecanoyl, iso-C14) + Coenzyme A  (cytosol)
   Genes: WP_001021319.1 or (SAG0108_RS118660 and SAG0108_RS112200)

83. isotetradecanoyl-1-acylglycerol-3-phosphate O-acyltransferase, EC 2.3.1.51
   1-isotetradecanoyl-sn-glycerol 3-phosphate (12-methyl-tridecanoyl, iso-C14) + fa1coa,Iso-C14:0 CoA Isotetradecanoyl-CoA => Coenzyme A + proton + 1,2-diisotetradecanoyl-sn-glycerol 3-phosphate (12-methyl-tridecanoyl, iso-C14)  (cytosol)
   Genes: SAG0108_RS116005

84. isotetradecanoyl-phosphatidate cytidylyltransferase, EC 2.7.7.41
   CTP + proton + 1,2-diisotetradecanoyl-sn-glycerol 3-phosphate (12-methyl-tridecanoyl, iso-C14) => CDP-1,2-diisotetradecanoylglycerol (12-methyl-tridecanoyl, iso-C14) + Diphosphate  (cytosol)
   Genes: SAG0108_RS114350 or WP_000664688.1

85. isotetradecanoyl-CDPdiacylglycerolsn-glycerol-3-phosphate 3-phosphatidyltransferase, EC 2.7.8.5
   CDP-1,2-diisotetradecanoylglycerol (12-methyl-tridecanoyl, iso-C14) + Glycerol 3-phosphate => CMP + proton + Phosphatidylglycerophosphate (12-methyltridecanoyl, iso-C14)  (cytosol)
   Genes: SAG0108_RS117645 or WP_000239225.1

86. isotetradecanoyl-Phosphatidylglycerophosphate phosphohydrolase, EC 3.1.3.27
   Water + Phosphatidylglycerophosphate (12-methyltridecanoyl, iso-C14) => Phosphatidylglycerol (12-methyltridecanoyl, iso-C14) + hydrogenphosphate  (cytosol)
   Genes: SAG0108_RS113575

87. isopentadecanoyl-glycerol-3-phosphate O-acyltransferase, EC 2.3.1.15
   Glycerol 3-phosphate + proton + fa3coa,Iso-C15:0 CoA Isopentadecanoyl-CoA => 1-isopentadecanoyl-sn-glycerol 3-phosphate (13-methyl-tetradecanoyl, iso-C15) + Coenzyme A  (cytosol)
   Genes: WP_001021319.1 or (SAG0108_RS118660 and SAG0108_RS112200)

88. isopentadecanoyl-1-acylglycerol-3-phosphate O-acyltransferase, EC 2.3.1.51
   1-isopentadecanoyl-sn-glycerol 3-phosphate (13-methyl-tetradecanoyl, iso-C15) + fa3coa,Iso-C15:0 CoA Isopentadecanoyl-CoA => Coenzyme A + proton + 1,2-diisopentadecanoyl-sn-glycerol 3-phosphate (13-methyl-tetradecanoyl, iso-C15)  (cytosol)
   Genes: SAG0108_RS116005

89. isopentadecanoyl-phosphatidate cytidylyltransferase, EC 2.7.7.41
   CTP + proton + 1,2-diisopentadecanoyl-sn-glycerol 3-phosphate (13-methyl-tetradecanoyl, iso-C15) => CDP-1,2-diisopentadecanoylglycerol (13-methyl-tetradecanoyl, iso-C15) + Diphosphate  (cytosol)
   Genes: SAG0108_RS114350 or WP_000664688.1

90. isopentadecanoyl-CDPdiacylglycerolsn-glycerol-3-phosphate 3-phosphatidyltransferase, EC 2.7.8.5
   CDP-1,2-diisopentadecanoylglycerol (13-methyl-tetradecanoyl, iso-C15) + Glycerol 3-phosphate => CMP + proton + Phosphatidylglycerophosphate (13-methyltetradecanoyl, iso-C15)  (cytosol)
   Genes: WP_000239225.1 or SAG0108_RS117645

91. isopentadecanoyl-Phosphatidylglycerophosphate phosphohydrolase, EC 3.1.3.27
   Water + Phosphatidylglycerophosphate (13-methyltetradecanoyl, iso-C15) => Phosphatidylglycerol (13-methyltetradecanoyl, iso-C15) + hydrogenphosphate  (cytosol)
   Genes: SAG0108_RS113575

92. isohexadecanoyl-glycerol-3-phosphate O-acyltransferase, EC 2.3.1.15
   Glycerol 3-phosphate + proton + fa6coa,Iso-C16:0 CoA Isohexadecanoyl-CoA => 1-isohexadecanoyl-sn-glycerol 3-phosphate (14-methyl-pentadecanoyl, iso-C16) + Coenzyme A  (cytosol)
   Genes: WP_001021319.1 or (SAG0108_RS118660 and SAG0108_RS112200)

93. isohexadecanoyl-1-acylglycerol-3-phosphate O-acyltransferase, EC 2.3.1.51
   1-isohexadecanoyl-sn-glycerol 3-phosphate (14-methyl-pentadecanoyl, iso-C16) + fa6coa,Iso-C16:0 CoA Isohexadecanoyl-CoA => Coenzyme A + proton + 1,2-diisohexadecanoyl-sn-glycerol 3-phosphate (14-methyl-pentadecanoyl, iso-C16)  (cytosol)
   Genes: SAG0108_RS116005

94. isohexadecanoyl-phosphatidate cytidylyltransferase, EC 2.7.7.41
   CTP + proton + 1,2-diisohexadecanoyl-sn-glycerol 3-phosphate (14-methyl-pentadecanoyl, iso-C16) => CDP-1,2-diisohexadecanoylglycerol (14-methyl-pentadecanoyl, iso-C16) + Diphosphate  (cytosol)
   Genes: SAG0108_RS114350 or WP_000664688.1

95. isohexadecanoyl-CDPdiacylglycerolsn-glycerol-3-phosphate 3-phosphatidyltransferase, EC 2.7.8.5
   CDP-1,2-diisohexadecanoylglycerol (14-methyl-pentadecanoyl, iso-C16) + Glycerol 3-phosphate => CMP + proton + Phosphatidylglycerophosphate (14-methylpentadecanoyl, iso-C16)  (cytosol)
   Genes: SAG0108_RS117645 or WP_000239225.1

96. isohexadecanoyl-Phosphatidylglycerophosphate phosphohydrolase, EC 3.1.3.27
   Water + Phosphatidylglycerophosphate (14-methylpentadecanoyl, iso-C16) => Phosphatidylglycerol (14-methylpentadecanoyl, iso-C16) + hydrogenphosphate  (cytosol)
   Genes: SAG0108_RS113575

97. isoheptadecanoyl-glycerol-3-phosphate O-acyltransferase, EC 2.3.1.15
   Glycerol 3-phosphate + fa11coa, Iso-C17:0 CoA Isoheptadecanoyl-CoA => 1-isoheptadecanoyl-sn-glycerol 3-phosphate (15-methyl-hexadecanoyl, iso-C17) + Coenzyme A  (cytosol)
   Genes: WP_001021319.1 or (SAG0108_RS112200 and SAG0108_RS118660)

98. isoheptadecanoyl-1-acylglycerol-3-phosphate O-acyltransferase, EC 2.3.1.51
   1-isoheptadecanoyl-sn-glycerol 3-phosphate (15-methyl-hexadecanoyl, iso-C17) + fa11coa, Iso-C17:0 CoA Isoheptadecanoyl-CoA => Coenzyme A + 1,2-diisoheptadecanoyl-sn-glycerol 3-phosphate (15-methyl-hexadecanoyl, iso-C17)  (cytosol)
   Genes: SAG0108_RS116005

99. isoheptadecanoyl-phosphatidate cytidylyltransferase, EC 2.7.7.41
   CTP + proton + 1,2-diisoheptadecanoyl-sn-glycerol 3-phosphate (15-methyl-hexadecanoyl, iso-C17) => CDP-1,2-diisoheptadecanoylglycerol (15-methyl-hexadecanoyl, iso-C17) + Diphosphate  (cytosol)
   Genes: WP_000664688.1 or SAG0108_RS114350

100. isoheptadecanoyl-CDPdiacylglycerolsn-glycerol-3-phosphate 3-phosphatidyltransferase, EC 2.7.8.5
   CDP-1,2-diisoheptadecanoylglycerol (15-methyl-hexadecanoyl, iso-C17) + Glycerol 3-phosphate => CMP + proton + Phosphatidylglycerophosphate (15-methyl-hexadecanoyl, iso-C17)  (cytosol)
   Genes: WP_000239225.1 or SAG0108_RS117645

101. isoheptadecanoyl-Phosphatidylglycerophosphate phosphohydrolase, EC 3.1.3.27
   Water + Phosphatidylglycerophosphate (15-methyl-hexadecanoyl, iso-C17) => Phosphatidylglycerol (15-methyl-hexadecanoyl, iso-C17) + hydrogenphosphate  (cytosol)
   Genes: SAG0108_RS113575

102. isoheptadecanoyl-CDPdiacylglycerol-serine O-phosphatidyltransferase, EC 2.7.8.8
   CDP-1,2-diisoheptadecanoylglycerol (15-methyl-hexadecanoyl, iso-C17) + L-serine => CMP + proton + Phosphatidylserine (15-methyl-hexadecanoyl, iso-C17)  (cytosol)

103. isoheptadecanoyl-phosphatidylserine decarboxylase, EC 4.1.1.65
   proton + Phosphatidylserine (15-methyl-hexadecanoyl, iso-C17) => Carbon dioxide + Phosphatidylethanolamine (15-methyl-hexadecanoyl, iso-C17)  (cytosol)

104. isoheptadecanoyl-phosphatidic acid phosphatase, EC 3.1.3.4
   Water + 1,2-diisoheptadecanoyl-sn-glycerol 3-phosphate (15-methyl-hexadecanoyl, iso-C17) => 1,2-Diisoheptadecanoyl-sn-glycerol + hydrogenphosphate  (cytosol)

105. isoheptadecanoyl-Diacylglycerol kinase, EC 2.7.1.107
   1,2-Diisoheptadecanoyl-sn-glycerol + ATP => ADP + proton + 1,2-diisoheptadecanoyl-sn-glycerol 3-phosphate (15-methyl-hexadecanoyl, iso-C17)  (cytosol)
   Genes: WP_017645083.1 or SAG0108_RS112620 or WP_000833762.1 or WP_000744293.1

106. glycerol-3-phosphate cytidylyltransferase, EC 2.7.7.39
   CTP + Glycerol 3-phosphate + proton => CDPglycerol + Diphosphate  (cytosol)

107. Glycerol-3-Phosphate Dehydrogenase (NAD), EC 1.1.1.94
   Glycerol 3-phosphate + Nicotinamide adenine dinucleotide <=> Dihydroxyacetone phosphate + proton + Nicotinamide adenine dinucleotide - reduced  (cytosol)
   Genes: SAG0108_RS117175 or SAG0108_RS117175

108. Alkaline Phosphatase, EC 3.1.3.1
   Dihydroxyacetone phosphate + Water => glycerone + hydrogenphosphate  (cytosol)
   Genes: QOR44_RS06790

109. glycerol-3-phosphate dehydrogenase (NADP), EC 1.1.1.94
   Glycerol 3-phosphate + Nicotinamide adenine dinucleotide phosphate => Dihydroxyacetone phosphate + proton + Nicotinamide adenine dinucleotide phosphate - reduced  (cytosol)
   Genes: SAG0108_RS117175 or SAG0108_RS117175

110. glycerol 3 phosphate oxidase, EC 1.1.3.21
   Glycerol 3-phosphate + O2 => Dihydroxyacetone phosphate + Hydrogen peroxide  (cytosol)
   Genes: glpO or SAG0108_RS118220

111. apolipoprotein N acyl transferase, EC 2.3.1.-
   Acetyl-CoA + Water + 2,3,4,5-Tetrahydrodipicolinate <=> N Acetyl L 2 amino 6 oxopimelate + Coenzyme A  (cytosol)
   Genes: 1154832.3.527.peg

112. CTP:D-fructose-6-phosphate 1-phosphotransferase
   CTP + D-Fructose 6-phosphate <=> CDP + D-Fructose 1,6-bisphosphate + proton  (cytosol)
   Genes: SAG0108_RS114175

113. diacylglycerol kinase (n-C12:0), EC 2.7.1.107
   1,2-Diacyl-sn-glycerol (didodecanoyl, n-C12:0) + ATP => ADP + proton + 1,2-didodecanoyl-sn-glycerol 3-phosphate  (cytosol)
   Genes: WP_000744293.1 or WP_000833762.1 or WP_017645083.1 or SAG0108_RS112620

114. diacylglycerol kinase (n-C14:0), EC 2.7.1.107
   1,2-Diacyl-sn-glycerol (ditetradecanoyl, n-C14:0) + ATP => ADP + proton + 1,2-ditetradecanoyl-sn-glycerol 3-phosphate  (cytosol)
   Genes: WP_000833762.1 or WP_000744293.1 or SAG0108_RS112620 or WP_017645083.1

115. diacylglycerol kinase (n-C14:1), EC 2.7.1.107
   1,2-Diacyl-sn-glycerol (ditetradec-7-enoyl, n-C14:1) + ATP => ADP + proton + 1,2-ditetradec-7-enoyl-sn-glycerol 3-phosphate  (cytosol)
   Genes: WP_000833762.1 or WP_000744293.1 or WP_017645083.1 or SAG0108_RS112620

116. diacylglycerol kinase (n-C16:0), EC 2.7.1.107
   1,2-Diacyl-sn-glycerol (dihexadecanoyl, n-C16:0) + ATP => ADP + proton + 1,2-dihexadecanoyl-sn-glycerol 3-phosphate  (cytosol)
   Genes: SAG0108_RS112620 or WP_017645083.1 or WP_000833762.1 or WP_000744293.1

117. diacylglycerol kinase (n-C16:1), EC 2.7.1.107
   1,2-Diacyl-sn-glycerol (dihexadec-9-enoyl, n-C16:1) + ATP => ADP + proton + 1,2-dihexadec-9-enoyl-sn-glycerol 3-phosphate  (cytosol)
   Genes: SAG0108_RS112620 or WP_017645083.1 or WP_000833762.1 or WP_000744293.1

118. diacylglycerol kinase (n-C18:1), EC 2.7.1.107
   1,2-Diacyl-sn-glycerol (dioctadec-11-enoyl, n-C18:1) + ATP => ADP + proton + 1,2-dioctadec-11-enoyl-sn-glycerol 3-phosphate  (cytosol)
   Genes: SAG0108_RS112620 or WP_017645083.1 or WP_000744293.1 or WP_000833762.1

119. Ethanolamine-Phosphate Cytidylyltransferase, EC 2.7.7.14
   (2-Aminoethyl)phosphonate + CTP + proton => CMP-2-aminoethylphosphonate + Diphosphate  (cytosol)
   Genes: SAG0108_RS113335

120. Glycerophosphodiester Phosphodiesterase (Glycerophosphocholine), EC 3.1.4.2, 3.1.4.46
   sn-Glycero-3-phosphocholine + Water => Choline + Glycerol 3-phosphate + proton  (cytosol)
   Genes: SAG0108_RS121000 or SAG0108_RS121185 or WP_000457071.1

121. Choline dehydrogenase (NADP)
   Choline + Nicotinamide adenine dinucleotide phosphate <=> betaine aldehyde + proton + Nicotinamide adenine dinucleotide phosphate - reduced  (cytosol)
   Genes: SAG0108_RS119995 or SAG0108_RS118500 or SAG0108_RS118505 or QOR44_RS07990

122. Choline Kinase, EC 2.7.1.32
   ATP + Choline => ADP + choline phosphate(1-) + proton  (cytosol)
   Genes: WP_000659719.1 or SAG0108_RS119325

123. Glycerophosphodiester phosphodiesterase (Glycerophosphoethanolamine), EC 3.1.4.46
   sn-Glycero-3-phosphoethanolamine + Water => Ethanolamine + Glycerol 3-phosphate + proton  (cytosol)
   Genes: WP_000457071.1 or SAG0108_RS121185 or SAG0108_RS121000

124. Glycerophosphodiester phosphodiesterase (Glycerophosphoglycerol), EC 3.1.4.46
   Glycerophosphoglycerol + Water => Glycerol 3-phosphate + Glycerol + proton  (cytosol)
   Genes: SAG0108_RS121000 or SAG0108_RS121185 or WP_000457071.1

125. anteisopentadecanoyl-Diacylglycerol kinase, EC 2.7.1.107
   1,2-Dianteisopentadecanoyl-sn-glycerol + ATP => ADP + proton + 1,2-dianteisopentadecanoyl-sn-glycerol 3-phosphate (12-methyl-tetradecanoyl, anteiso-C15)  (cytosol)
   Genes: WP_017645083.1 or SAG0108_RS112620 or WP_000744293.1 or WP_000833762.1

126. isohexadecanoyl-Diacylglycerol kinase, EC 2.7.1.107
   1,2-Diisohexadecanoyl-sn-glycerol + ATP => ADP + proton + 1,2-diisohexadecanoyl-sn-glycerol 3-phosphate (14-methyl-pentadecanoyl, iso-C16)  (cytosol)
   Genes: WP_000833762.1 or WP_000744293.1 or WP_017645083.1 or SAG0108_RS112620

127. isopentadecanoyl-Diacylglycerol kinase, EC 2.7.1.107
   1,2-Diisopentadecanoyl-sn-glycerol + ATP => ADP + proton + 1,2-diisopentadecanoyl-sn-glycerol 3-phosphate (13-methyl-tetradecanoyl, iso-C15)  (cytosol)
   Genes: SAG0108_RS112620 or WP_017645083.1 or WP_000744293.1 or WP_000833762.1

128. isotetradecanoyl-Diacylglycerol kinase, EC 2.7.1.107
   1,2-Diisotetradecanoyl-sn-glycerol + ATP => ADP + proton + 1,2-diisotetradecanoyl-sn-glycerol 3-phosphate (12-methyl-tridecanoyl, iso-C14)  (cytosol)
   Genes: WP_017645083.1 or SAG0108_RS112620 or WP_000744293.1 or WP_000833762.1

129. Lysolecithin 2,3-acylmutase
   2-Acyl-Sn-Glycero-3-Phosphocholine <=> lysophosphatidylcholine  (cytosol)
   Genes: glmM or SAG0108_RS115485

130. CTP:N-methylethanolamine-phosphate cytidylyltransferase
   N-methylethanolaminium phosphate(1-) + CTP + proton <=> CDP-N-methylethanolamine + Diphosphate  (cytosol)
   Genes: SAG0108_RS119795 or WP_001868335.1

131. Phosphoethanolamine Cytidyltransferase, EC 2.7.7.14
   CTP + O-phosphonatoethanaminium(1-) + proton => CDP-ethanolamine(1-) + Diphosphate  (cytosol)
   Genes: SAG0108_RS113335

132. Alkyl Acylglycerol Phosphoethanolamine Transferase
   1-alkyl 2-acylglycerol + CDP-ethanolamine(1-) + proton => 1-alkyl 2-acylglycerol 3-phosphoethanolamine + CMP + Water  (cytosol)
   Genes: mraY or SAG0108_RS118150

Genes: fabD, SAG0108_RS116670, SAG0108_RS116005, mraY, SAG0108_RS118150, QOR44_RS06790, 1154832.3.527.peg, SAG0108_RS119995, SAG0108_RS118500, SAG0108_RS118505, QOR44_RS07990, WP_000659719.1, SAG0108_RS119325, SAG0108_RS111700, SAG0108_RS114175, WP_000744293.1, WP_000833762.1, WP_017645083.1, SAG0108_RS112620, WP_000664688.1, SAG0108_RS114350, SAG0108_RS113335, WP_001021319.1, SAG0108_RS112200, SAG0108_RS118660, SAG0108_RS117175, glpO, SAG0108_RS118220, QOR44_RS01865, SAG0108_RS117935, QOR44_RS09470, SAG0108_RS114805, glpK, SAG0108_RS118225, SAG0108_RS121000, SAG0108_RS121185, WP_000457071.1, glmM, SAG0108_RS115485, SAG0108_RS119795, WP_001868335.1, SAG0108_RS113575, WP_000239225.1, SAG0108_RS117645

Subsystem: Glycerophospholipid metabolism